Amino acid metabolism: Valine, Leucine and Isoleucine biosynthesis in an organism or community that the file does not name
Subsystem of SRR9275558.asm1 (Gibbons-Lab/2021_microbiome_course_data), a genome-scale metabolic model of an organism or community that the file does not name. It holds 3 reactions and 3 genes.
The model file names no subsystems; reactions are grouped by the subsystem or pathway that their identifiers have in BiGG, VMH, KEGG or MetaCyc, so a group may be only a fragment of its pathway.

- 2-(alpha-Hydroxyethyl)thiamine diphosphate + Pyruvate → (S)-2-Acetolactate + Thiamine diphosphate in the cytosol. Acetolactate synthase (step 2), encoded by k141_47_11 or k141_47_12.
- (S)-2-Aceto-2-hydroxybutanoate → (R)-3-Hydroxy-3-methyl-2-oxopentanoate in the cytosol. Ketol-acid reductoisomerase, encoded by k141_34_30.
- (R)-3-Hydroxy-3-methyl-2-oxopentanoate + H+ + Nicotinamide adenine dinucleotide phosphate - reduced → (R)-2,3-Dihydroxy-3-methylpentanoate + Nicotinamide adenine dinucleotide phosphate in the cytosol. Ketol-acid reductoisomerase, (R)-2,3-Dihydroxy-3-methylpentanoate forming, encoded by k141_34_30.